One subsystem of AGORA2 Bacillus cereus BGSC 6E1, a genome-scale metabolic model of Bacillus cereus BGSC 6E1, version 2.01: 12 reactions and 32 genes.

1. L-arabinitol:NADP oxidoreductase, EC 1.1.1.21
   L-arabinitol + NADP+ ⇌ L-arabinose + H+ + NADPH  (cytosol)
   Genes: BCERE0004_RS24875 or BCERE0004_RS00780 or BCERE0004_RS19910

2. L-arabinose isomerase, EC 5.3.1.4
   L-arabinose ⇌ L-Ribulose  (cytosol)
   Genes: BCERE0004_RS25695 or BCERE0004_RS15765 or BCERE0004_RS14145 or WP_000276319.1 or BCERE0004_RS25725 or WP_000138677.1

3. 2-dehydro-3-deoxygluconokinase, EC 2.7.1.178, 2.7.1.45
   2-Dehydro-3-deoxy-D-gluconate + ATP → 2-Dehydro-3-deoxy-D-gluconate 6-phosphate + ADP + H+  (cytosol)
   Genes: BCERE0004_RS04555

4. D ribose aldose ketose isomerase
   D-ribose ⇌ D-ribulose  (cytosol)
   Genes: BCERE0004_RS05950

5. L-Galactono-1,4-lactone:oxygen 3-oxidoreductase
   L-Galactono-1,4-lactone + O2 ⇌ L-ascorbate + Hydrogen peroxide + H+  (cytosol)
   Genes: WP_001228083.1 or WP_000860383.1 or WP_000606822.1

6. D-Galactono-1,4-lactone hydroxyacylhydrolase
   gamma-D-Galactonolactone + H2O ⇌ D-Galactonate + H+  (cytosol)
   Genes: WP_001254063.1

7. ATP:D-galacturonate 1-phosphotransferase
   ATP + D-Galacturonate ⇌ ADP + D-Galacturonate 1-phosphate  (cytosol)
   Genes: WP_000362476.1 or WP_001080582.1 or BCERE0004_RS14335 or BCERE0004_RS14595 or BCERE0004_RS15185 or WP_000106098.1 or WP_000537085.1

8. ATP:D-ribulose-5-phosphate 1-phosphotransferase, EC 2.7.1.19
   ATP + D-ribulose 5-phosphate(2-) ⇌ ADP + H+ + D-Ribulose 1,5-bisphosphate  (cytosol)
   Genes: WP_000359538.1

9. L-ribulose-5-phosphate 3-epimerase, EC 5.1.3.22, 5.-.-.-
   L-Ribulose 5-phosphate ⇌ L-Xylulose 5-phosphate  (cytosol)
   Genes: 526970.3.5179_38.peg

10. UDP galactose:undecaprenyl-phosphate galactose phosphotransferase
   Undecaprenyl phosphate + UDP-D-galactose(2-) ⇌ alpha-D-Galactosyl-diphosphoundecaprenol + UMP  (cytosol)
   Genes: BCERE0004_RS25765

11. UDPglucoseNAD+ oxidoreductase, EC 1.1.1.22
   H2O + 2 NAD+ + UDPglucose ⇌ 3 H+ + 2 NADH + UDP-D-glucuronate  (cytosol)
   Genes: BCERE0004_RS25745 or BCERE0004_RS02350 or WP_000287653.1 or WP_001017615.1 or BCERE0004_RS25345

12. xylose isomerase, EC 5.3.1.5
   aldehydo-D-xylose ⇌ D-xylulose  (cytosol)
   Genes: BCERE0004_RS23970 or WP_000103658.1

Subsystem: Pentose and glucuronate interconversions